Fluorobenzoate degradation in Methylocystis bryophila
Subsystem of mbry_add_from_modelseed_4.xml_model (xinlia/BuildGEM), a genome-scale metabolic model of Methylocystis bryophila. It holds 3 reactions.
The model file names no subsystems; reactions are grouped by the subsystem or pathway that their identifiers have in BiGG, VMH, KEGG or MetaCyc, so a group may be only a fragment of its pathway.

reaction | equation | compartment | EC | gene rule | PMID
5-fluoromuconolactone lactonohydrolase | 5-Fluoromuconolactone + H2O → 2 H+ + F- + Maleylacetate | cytosol | 3.1.1.45 | - | -
4-fluoromuconolactone lactonohydrolase | 4-Fluoromuconolactone + H2O → F- + 2 H+ + Maleylacetate | cytosol | 3.1.1.45 | - | -
ATP:N-acetyl-D-glucosamine 1-phosphotransferase | ATP + N-Acetyl-D-glucosamine → ADP + H+ + N-Acetyl-D-glucosamine1-phosphate | cytosol | 2.7.1.162 | - | -